One subsystem of AGORA2 Haemophilus haemolyticus M19501, a genome-scale metabolic model of Haemophilus haemolyticus M19501, version 2.01: 3 reactions and 2 genes.
Reactions are grouped by the subsystem they have in other AGORA2 strains.

reaction | equation | compartment | EC | gene rule | PMID
Acetyl Coenzyme A Carboxylase | Acetyl-CoA + ATP + Bicarbonate → ADP + proton + Malonyl-CoA + hydrogenphosphate | cytoplasm | 6.4.1.2 | 1028803.3.peg.1466 | -
Malonyl Coenzyme A-Acp Transacylase | acyl carrier protein + Malonyl-CoA ⇌ Coenzyme A + Malonyl-[acyl-carrier protein] | cytoplasm | 2.3.1.85 | 1028803.3.peg.1466 | -
Acetyl Coenzyme A Acp Transacylase | acyl carrier protein + Acetyl-CoA ⇌ Acetyl-ACP + Coenzyme A | cytoplasm | 2.3.1.38 | unknown gene and g.23309.CDS.213 | -

Genes: 1028803.3.peg.1466, g.23309.CDS.213

Subsystem: Fatty acid oxidation